One subsystem of AGORA2 Staphylococcus aureus M0780, a genome-scale metabolic model of Staphylococcus aureus M0780, version 2.01: 3 reactions and 3 genes.

1. L-arabinitol:NADP oxidoreductase, EC 1.1.1.21
   L-arabinitol + Nicotinamide adenine dinucleotide phosphate <-> L-arabinose + proton + Nicotinamide adenine dinucleotide phosphate - reduced  (cytosol)
   Genes: U3G_RS12255 or U3G_RS07190

2. L-ribulose-5-phosphate 3-epimerase, EC 5.1.3.22, 5.-.-.-
   L-Ribulose 5-phosphate <-> L-Xylulose 5-phosphate  (cytosol)
   Genes: 1158697.3.1093_38.peg

3. UDPglucoseNAD+ oxidoreductase, EC 1.1.1.22
   Water + 2 Nicotinamide adenine dinucleotide + UDPglucose <-> 3 proton + 2 Nicotinamide adenine dinucleotide - reduced + UDP-D-glucuronate  (cytosol)

Subsystem: Pentose and glucuronate interconversions